One subsystem of 964.22 (emmamglass/ProbioticsAndWomensHealth), a genome-scale metabolic model of Herbaspirillum seropedicae: 21 reactions and 17 genes.
The model file names no subsystems; reactions are grouped by the subsystem or pathway that their identifiers have in BiGG, VMH, KEGG or MetaCyc, so a group may be only a fragment of its pathway.
Identifiers like hse:Hsero_1569 are KEGG genes, often of other species, which seem to stand in for this genome's matching genes.

1. Palmitoyl-Coa Deacylase, EC 3.1.2.2, 3.1.2.22
   H2O + Palmitoyl-CoA => CoA + H+ + Palmitate  (cytosol)
   Genes: hse:Hsero_1569

2. 3-ketoacyl-CoA thiolase, EC 2.3.1.16
   3-Oxododecanoyl-CoA + CoA <=> Acetyl-CoA + Decanoyl-CoA  (cytosol)
   Genes: hrb:Hrubri_3954 or hhf:E2K99_01350 or hse:Hsero_4135

3. Acetyl-Coa C-Acyltransferase, Putative / 3-Ketoacyl-Coa Thiolase, Putative, EC 2.3.1.16, 2.3.1.9
   Butyryl-CoA + Acetyl-CoA <=> 3-Oxohexanoyl-CoA + CoA  (cytosol)
   Genes: hse:Hsero_4008 or hrb:Hrubri_3954 or hse:Hsero_3820 or hhf:E2K99_01350 or hse:Hsero_4135 or hse:Hsero_0926 or hse:Hsero_0239

4. 3-Hydroxyacyl-Coa Dehydrogenase (C6:0), EC 1.1.1.211, 1.1.1.35
   NADH + H+ + 3-Oxohexanoyl-CoA <=> NAD + (S)-Hydroxyhexanoyl-CoA  (cytosol)
   Genes: cbw:RR42_s3042 or hsz:ACP92_01260 or fgu:SD28_06830

5. Enoyl-Coa Hydratase (C6:0), EC 4.2.1.-, 4.2.1.17, 4.2.1.74
   (S)-Hydroxyhexanoyl-CoA <=> (2E)-Hexenoyl-CoA + H2O  (cytosol)
   Genes: sur:STAUR_4320 or hse:Hsero_3886 or hse:Hsero_4136 or dex:HWD60_13890 or sthr:BXT84_12400

6. 3-ketoacyl-CoA thiolase, EC 2.3.1.155, 2.3.1.16
   3-Oxopalmitoyl-CoA + CoA <=> Acetyl-CoA + Myristoyl-CoA  (cytosol)
   Genes: hrb:Hrubri_3954 or hhf:E2K99_01350 or hse:Hsero_4135

7. Acetyl-Coa C-Acyltransferase, Putative / 3-Ketoacyl-Coa Thiolase, Putative, EC 2.3.1.16
   Acetyl-CoA + Hexanoyl-CoA <=> 3-Oxooctanoyl-CoA + CoA  (cytosol)
   Genes: hrb:Hrubri_3954 or hhf:E2K99_01350 or hse:Hsero_4135

8. 3-Hydroxyacyl-Coa Dehydrogenase (C8:0), EC 1.1.1.211, 1.1.1.35
   NADH + H+ + 3-Oxooctanoyl-CoA <=> NAD + (S)-Hydroxyoctanoyl-CoA  (cytosol)
   Genes: cbw:RR42_s3042 or hsz:ACP92_01260 or fgu:SD28_06830

9. Enoyl-Coa Hydratase (C8:0), EC 4.2.1.17, 4.2.1.74
   (S)-Hydroxyoctanoyl-CoA <=> (2E)-Octenoyl-CoA + H2O  (cytosol)
   Genes: sur:STAUR_4320 or hse:Hsero_3886 or hse:Hsero_4136 or dex:HWD60_13890 or sthr:BXT84_12400

10. 3-ketoacyl-CoA thiolase, EC 2.3.1.16
   3-Oxotetradecanoyl-CoA + CoA <=> Acetyl-CoA + Lauroyl-CoA  (cytosol)
   Genes: hrb:Hrubri_3954 or hhf:E2K99_01350 or hse:Hsero_4135

11. 3-ketoacyl-CoA thiolase, EC 2.3.1.16
   3-Oxodecanoyl-CoA + CoA <=> Acetyl-CoA + Octanoyl-CoA  (cytosol)
   Genes: hrb:Hrubri_3954 or hhf:E2K99_01350 or hse:Hsero_4135

12. 3-Hydroxyacyl-Coa Dehydrogenase (C16:0), EC 1.1.1.211, 1.1.1.35
   NADH + H+ + 3-Oxopalmitoyl-CoA <=> NAD + (S)-3-Hydroxyhexadecanoyl-CoA  (cytosol)
   Genes: cbw:RR42_s3042 or hsz:ACP92_01260 or fgu:SD28_06830

13. Enoyl-Coa Hydratase (C16:0), EC 4.2.1.17, 4.2.1.74
   (S)-3-Hydroxyhexadecanoyl-CoA <=> (2E)-Hexadecenoyl-CoA + H2O  (cytosol)
   Genes: sur:STAUR_4320 or hse:Hsero_3886 or hse:Hsero_4136 or dex:HWD60_13890 or sthr:BXT84_12400

14. 3-Hydroxyacyl-Coa Dehydrogenase (C10:0), EC 1.1.1.211, 1.1.1.35
   NADH + H+ + 3-Oxodecanoyl-CoA <=> NAD + (S)-Hydroxydecanoyl-CoA  (cytosol)
   Genes: cbw:RR42_s3042 or hsz:ACP92_01260 or fgu:SD28_06830

15. Enoyl-Coa Hydratase (C10:0), EC 4.2.1.17, 4.2.1.74
   (S)-Hydroxydecanoyl-CoA <=> (2E)-Decenoyl-CoA + H2O  (cytosol)
   Genes: sur:STAUR_4320 or hse:Hsero_3886 or hse:Hsero_4136 or dex:HWD60_13890 or sthr:BXT84_12400

16. 3-Hydroxyacyl-Coa Dehydrogenase (C12:0), EC 1.1.1.211, 1.1.1.35
   NADH + H+ + 3-Oxododecanoyl-CoA <=> NAD + (S)-3-Hydroxydodecanoyl-CoA  (cytosol)
   Genes: cbw:RR42_s3042 or hsz:ACP92_01260 or fgu:SD28_06830

17. Enoyl-Coa Hydratase (C12:0), EC 4.2.1.17, 4.2.1.74
   (S)-3-Hydroxydodecanoyl-CoA <=> (2E)-Dodecenoyl-CoA + H2O  (cytosol)
   Genes: sur:STAUR_4320 or hse:Hsero_3886 or hse:Hsero_4136 or dex:HWD60_13890 or sthr:BXT84_12400

18. 3-Hydroxyacyl-Coa Dehydrogenase (C14:0), EC 1.1.1.211, 1.1.1.35
   NADH + H+ + 3-Oxotetradecanoyl-CoA <=> NAD + (S)-3-Hydroxytetradecanoyl-CoA  (cytosol)
   Genes: cbw:RR42_s3042 or hsz:ACP92_01260 or fgu:SD28_06830

19. Enoyl-Coa Hydratase (C14:0), EC 4.2.1.17, 4.2.1.74
   (S)-3-Hydroxytetradecanoyl-CoA <=> (2E)-Tetradecenoyl-CoA + H2O  (cytosol)
   Genes: sur:STAUR_4320 or hse:Hsero_3886 or hse:Hsero_4136 or dex:HWD60_13890 or sthr:BXT84_12400

20. (3R)-3-Hydroxyacyl-CoA:NADP+ oxidoreductase, EC 1.1.1.330, 1.1.1.36
   (R)-3-Hydroxyacyl-CoA + NADP <=> 3-Oxoacyl-CoA + NADPH + H+  (cytosol)
   Genes: hse:Hsero_2998

21. (3S)-3-Hydroxyacyl-CoA hydro-lyase, EC 4.2.1.-, 4.2.1.134, 4.2.1.17
   (S)-3-Hydroxyacyl-CoA <=> trans-2-Enoyl-CoA + H2O  (cytosol)
   Genes: dex:HWD60_13890

Genes: sur:STAUR_4320, hse:Hsero_3886, hse:Hsero_4136, dex:HWD60_13890, sthr:BXT84_12400, hse:Hsero_4008, hrb:Hrubri_3954, hse:Hsero_3820, hhf:E2K99_01350, hse:Hsero_4135, hse:Hsero_0926, hse:Hsero_0239, hse:Hsero_1569, cbw:RR42_s3042, hsz:ACP92_01260, fgu:SD28_06830, hse:Hsero_2998

Subsystem: Fatty acid elongation